blankName (saracardoso/Metabolic_Models): Pool reactions
Organism: Homo sapiens
25 reactions and 19 genes.

- 1-acylglycerol-VLDL pool + H2O => glycerol + fatty acid-VLDL pool in the cytosol. MAR00010 (EC 3.1.1.23), encoded by MGLL or ABHD12 or ABHD6. Closed in the default model.
- 0.5 fatty acid-chylomicron pool + 0.5 fatty acid-VLDL pool => fatty acid-uptake pool in the extracellular. MAR00011, no gene assigned. Closed in the default model.
- fatty acid-uptake pool => 0.0001 (10Z)-heptadecenoic acid + 0.0001 (11Z,14Z)-eicosadienoic acid + 0.0001 (11Z,14Z,17Z)-eicosatrienoic acid + 0.0001 (13Z)-eicosenoic acid + 0.0001 (13Z)-octadecenoic acid + 0.0001 (13Z,16Z)-docosadienoic acid + 0.0001 (4Z,7Z,10Z,13Z,16Z)-DPA + 0.0001 (6Z,9Z)-octadecadienoic acid + 0.0001 (6Z,9Z,12Z,15Z,18Z)-TPA + 0.0001 (6Z,9Z,12Z,15Z,18Z,21Z)-THA + 0.0001 (7Z)-octadecenoic acid + 0.0001 (7Z)-tetradecenoic acid + 0.0001 (9E)-tetradecenoic acid + 0.0001 (9Z,12Z,15Z,18Z)-TTA + 0.0001 (9Z,12Z,15Z,18Z,21Z)-TPA + 0.0001 10,13,16,19-docosatetraenoic acid + 0.0001 10,13,16-docosatriynoic acid + 0.0001 12,15,18,21-tetracosatetraenoic acid + 0.0001 13,16,19-docosatrienoic acid + 0.0001 7-palmitoleic acid + 0.0001 8,11-eicosadienoic acid + 0.0001 9-eicosenoic acid + 0.0001 9-heptadecylenic acid + 0.0001 adrenic acid + 0.0082 arachidonate + 0.0001 behenic acid + 0.0001 cerotic acid + 0.0001 cis-cetoleic acid + 0.0001 cis-erucic acid + 0.0001 cis-gondoic acid + 0.0001 cis-vaccenic acid + 0.0041 DHA + 0.002 dihomo-gamma-linolenate + 0.0001 DPA + 0.0001 eicosanoate + 0.0001 elaidate + 0.001 EPA + 0.0001 gamma-linolenate + 0.0001 henicosanoic acid + 0.0001 lauric acid + 0.0001 lignocerate + 0.1535 linoleate + 0.0092 linolenate + 0.0001 margaric acid + 0.0001 mead acid + 0.0338 myristic acid + 0.0001 nervonic acid + 0.0001 nonadecylic acid + 0.3837 oleate + 0.0001 omega-3-arachidonic acid + 0.3015 palmitate + 0.0522 palmitolate + 0.0001 pentadecylic acid + 0.0001 physeteric acid + 0.046 stearate + 0.0001 stearidonic acid + 0.0001 tricosanoic acid + 0.0001 tridecylic acid + 0.0001 ximenic acid in the extracellular. MAR00012, no gene assigned. Closed in the default model.
- HDL => 20 cholesterol + 160 cholesterol-ester pool + HDL remnant in the extracellular. MAR00013 (EC 3.1.1.34), encoded by LPL. Closed in the default model.
- LDL => 680 cholesterol + 1515 cholesterol-ester pool + LDL remnant in the extracellular. MAR00014 (EC 3.1.1.34), encoded by LPL. Closed in the default model.
- 2 bile-PC pool + PC-LD pool + PE-LD pool => phospholipids extracellular pool in the extracellular. MAR00477, no gene assigned. Closed in the default model.
- 4(R)-hydroxy-dodec-(6Z)-enoate + CoA => (2E)-dodecenoyl-CoA + H+ + O2 in the mitochondria. MAR01185, no gene assigned.
- 4(S)-hydroxy-dodec-(6Z)-enoate + CoA => (2E)-dodecenoyl-CoA + H+ + O2 in the mitochondria. MAR01227, no gene assigned.
- HDL remnant => 2 apoA1 + 30 H+ + 90 PC-LD pool + 25 PE-LD pool + 30 PS-LD pool + 75 SM pool in the lysosome. MAR05233, no gene assigned. Closed in the default model.
- 2 apoA1 + 20 cholesterol + 160 cholesterol-ester pool + 30 H+ + 90 PC-LD pool + 25 PE-LD pool + 30 PS-LD pool + 75 SM pool => HDL in the endoplasmic reticulum. MAR05234, no gene assigned.
- LDL remnant => 25 2-lysolecithin pool + apoB100 + 110 CDP-diacylglycerol-LD-PI pool + 220 H+ + 425 PC-LD pool + 30 PE-LD pool + 160 SM pool in the lysosome. MAR05238, no gene assigned. Closed in the default model.
- 25 2-lysolecithin pool + apoB100 + 110 CDP-diacylglycerol-LD-PI pool + 680 cholesterol + 1515 cholesterol-ester pool + 220 H+ + 425 PC-LD pool + 30 PE-LD pool + 160 SM pool => LDL in the endoplasmic reticulum. MAR05239, no gene assigned. Closed in the default model.
- VLDL remnant => 165 2-lysolecithin pool + apoB100 + 7 apoE + 500 cholesterol + 1645 cholesterol-ester pool + H+ + 2165 PC-LD pool + 185 PE-LD pool + PI pool + 755 SM pool in the lysosome. MAR05243, no gene assigned.
- cholesterol-ester pool => 0.0004 cholesterol-ester-10,13,16,19-docosa + 0.0004 cholesterol-ester-10,13,16-docosa + 0.0004 cholesterol-ester-10-hepta + 0.0004 cholesterol-ester-11,14,17-eico + 0.0004 cholesterol-ester-11,14-eicosa + 0.0004 cholesterol-ester-11-docose + 0.0004 cholesterol-ester-11-eico + 0.0004 cholesterol-ester-12,15,18,21-tetracosa + 0.0004 cholesterol-ester-13,16,19-doco + 0.0004 cholesterol-ester-13,16-docosa + 0.0004 cholesterol-ester-13-docose + 0.0004 cholesterol-ester-13-eicose + 0.0004 cholesterol-ester-13-octade + 0.0004 cholesterol-ester-15-tetra + 0.0278 cholesterol-ester-4,7,10,13,16,19-doco + 0.0038 cholesterol-ester-4,7,10,13,16-docosa + 0.0116 cholesterol-ester-5,8,11,14,17-eico + 0.0004 cholesterol-ester-5,8,11-eico + 0.0004 cholesterol-ester-5-tetra + 0.0004 cholesterol-ester-6,9,12,15,18,21-tetra + 0.0004 cholesterol-ester-6,9,12,15,18-tetraco + 0.0025 cholesterol-ester-6,9,12,15-octa + 0.0004 cholesterol-ester-6,9-octa + 0.0059 cholesterol-ester-7,10,13,16,19-docosa + 0.0014 cholesterol-ester-7,10,13,16-docosa + 0.0004 cholesterol-ester-7-hexa + 0.0004 cholesterol-ester-7-octade + 0.0004 cholesterol-ester-7-tetrade + 0.0115 cholesterol-ester-8,11,14,17-eico + 0.0004 cholesterol-ester-8,11-eico + 0.0004 cholesterol-ester-9,12,15,18,21-tetra + 0.0004 cholesterol-ester-9,12,15,18-tetraco + 0.0004 cholesterol-ester-9-eicose + 0.0004 cholesterol-ester-9-heptade + 0.0004 cholesterol-ester-9-octa + 0.0004 cholesterol-ester-9-tetrade + 0.1083 cholesterol-ester-arach + 0.025 cholesterol-ester-cis-vac + 0.0215 cholesterol-ester-dihomo-gamma + 0.0004 cholesterol-ester-docosa + 0.0004 cholesterol-ester-eico + 0.0029 cholesterol-ester-gamma-lin + 0.0004 cholesterol-ester-heneico + 0.0004 cholesterol-ester-hepta + 0.0004 cholesterol-ester-hexacosa + 0.0004 cholesterol-ester-hexecose + 0.0004 cholesterol-ester-laur + 0.1915 cholesterol-ester-lin + 0.0084 cholesterol-ester-linolen + 0.0133 cholesterol-ester-myrist + 0.0004 cholesterol-ester-nanode + 0.1545 cholesterol-ester-ol + 0.222 cholesterol-ester-palm + 0.0219 cholesterol-ester-palmn + 0.0004 cholesterol-ester-penta + 0.1498 cholesterol-ester-stea + 0.0004 cholesterol-ester-tetraco + 0.0004 cholesterol-ester-trico + 0.0004 cholesterol-ester-tridec in the lysosome. cholesterol-ester pool formation and breakdown, no gene assigned. Closed in the default model.
- 165 2-lysolecithin pool + apoB100 + 7 apoE + 500 cholesterol + 1645 cholesterol-ester pool + H+ + 2165 PC-LD pool + 185 PE-LD pool + PI pool + 755 SM pool + 10385 TAG-VLDL pool => VLDL in the endoplasmic reticulum. MAR05244, no gene assigned. Closed in the default model.
- chylomicron remnant => 2-lysolecithin pool + apoB48 + apoE + 2 cholesterol + 3 cholesterol-ester pool + 2 H+ + PC-LD pool + PE-LD pool + PI pool + PS-LD pool + SM pool + 90 TAG-chylomicron pool in the lysosome. MAR05247, no gene assigned.
- TAG-extraction => 0.5 TAG-chylomicron pool + 0.5 TAG-VLDL pool in the extracellular. MAR09022, no gene assigned.
- 1-acylglycerol-3P pool => 0.0004 1-acylglycerol-3P-10,13,16,19-doco + 0.0004 1-acylglycerol-3P-10,13,16-docosa + 0.0004 1-acylglycerol-3P-10-heptade + 0.0004 1-acylglycerol-3P-11,14,17-eico + 0.0004 1-acylglycerol-3P-11,14-eicosa + 0.0004 1-acylglycerol-3P-11-docose + 0.0004 1-acylglycerol-3P-11-eico + 0.0004 1-acylglycerol-3P-12,15,18,21-tetra + 0.0004 1-acylglycerol-3P-13,16,19-doco + 0.0004 1-acylglycerol-3P-13,16-docosa + 0.0004 1-acylglycerol-3P-13-docose + 0.0004 1-acylglycerol-3P-13-eicose + 0.0004 1-acylglycerol-3P-13-octade + 0.0004 1-acylglycerol-3P-15-tetra + 0.0278 1-acylglycerol-3P-4,7,10,13,16,19-doco + 0.0038 1-acylglycerol-3P-4,7,10,13,16-docosa + 0.0116 1-acylglycerol-3P-5,8,11,14,17-eico + 0.0004 1-acylglycerol-3P-5,8,11-eico + 0.0004 1-acylglycerol-3P-5-tetrade + 0.0004 1-acylglycerol-3P-6,9,12,15,18,21-tetra + 0.0004 1-acylglycerol-3P-6,9,12,15,18-tetraco + 0.0025 1-acylglycerol-3P-6,9,12,15-octa + 0.0004 1-acylglycerol-3P-6,9-octa + 0.0059 1-acylglycerol-3P-7,10,13,16,19-docosa + 0.0014 1-acylglycerol-3P-7,10,13,16-docosa + 0.0004 1-acylglycerol-3P-7-hexade + 0.0004 1-acylglycerol-3P-7-octade + 0.0004 1-acylglycerol-3P-7-tetrade + 0.0115 1-acylglycerol-3P-8,11,14,17-eico + 0.0004 1-acylglycerol-3P-8,11-eico + 0.0004 1-acylglycerol-3P-9,12,15,18,21-tetra + 0.0004 1-acylglycerol-3P-9,12,15,18-tetraco + 0.0004 1-acylglycerol-3P-9-eicose + 0.0004 1-acylglycerol-3P-9-heptade + 0.0004 1-acylglycerol-3P-9-octade + 0.0004 1-acylglycerol-3P-9-tetrade + 0.1083 1-acylglycerol-3P-arach + 0.025 1-acylglycerol-3P-cis-vac + 0.0215 1-acylglycerol-3P-dihomo-gamma + 0.0004 1-acylglycerol-3P-docosa + 0.0004 1-acylglycerol-3P-eico + 0.0029 1-acylglycerol-3P-gamma-lin + 0.0004 1-acylglycerol-3P-heneico + 0.0004 1-acylglycerol-3P-heptade + 0.0004 1-acylglycerol-3P-hexacosa + 0.0004 1-acylglycerol-3P-hexecose + 0.0004 1-acylglycerol-3P-laur + 0.1915 1-acylglycerol-3P-lin + 0.0084 1-acylglycerol-3P-linolen + 0.0133 1-acylglycerol-3P-myrist + 0.0004 1-acylglycerol-3P-nanode + 0.1545 1-acylglycerol-3P-ol + 0.222 1-acylglycerol-3P-palm + 0.0219 1-acylglycerol-3P-palmn + 0.0004 1-acylglycerol-3P-pentade + 0.1498 1-acylglycerol-3P-stea + 0.0004 1-acylglycerol-3P-tetraco + 0.0004 1-acylglycerol-3P-trico + 0.0004 1-acylglycerol-3P-tridec in the cytosol. 1-acylglycerol-3-phosphate pool formation and breakdown, no gene assigned. Closed in the default model.
- 0.0001 1-acylglycerol-3P-10,13,16,19-doco + 0.0001 1-acylglycerol-3P-10,13,16-docosa + 0.0001 1-acylglycerol-3P-10-heptade + 0.0001 1-acylglycerol-3P-11,14,17-eico + 0.0001 1-acylglycerol-3P-11,14-eicosa + 0.0001 1-acylglycerol-3P-11-docose + 0.0001 1-acylglycerol-3P-11-eico + 0.0001 1-acylglycerol-3P-12,15,18,21-tetra + 0.0001 1-acylglycerol-3P-13,16,19-doco + 0.0001 1-acylglycerol-3P-13,16-docosa + 0.0001 1-acylglycerol-3P-13-docose + 0.0001 1-acylglycerol-3P-13-eicose + 0.0001 1-acylglycerol-3P-13-octade + 0.0001 1-acylglycerol-3P-15-tetra + 0.0081 1-acylglycerol-3P-4,7,10,13,16,19-doco + 0.0016 1-acylglycerol-3P-4,7,10,13,16-docosa + 0.0003 1-acylglycerol-3P-5,8,11,14,17-eico + 0.0001 1-acylglycerol-3P-5,8,11-eico + 0.0001 1-acylglycerol-3P-5-tetrade + 0.0001 1-acylglycerol-3P-6,9,12,15,18,21-tetra + 0.0001 1-acylglycerol-3P-6,9,12,15,18-tetraco + 0.0025 1-acylglycerol-3P-6,9,12,15-octa + 0.0001 1-acylglycerol-3P-6,9-octa + 0.0018 1-acylglycerol-3P-7,10,13,16,19-docosa + 0.0032 1-acylglycerol-3P-7,10,13,16-docosa + 0.0229 1-acylglycerol-3P-7-hexade + 0.0001 1-acylglycerol-3P-7-octade + 0.0001 1-acylglycerol-3P-7-tetrade + 0.0001 1-acylglycerol-3P-8,11,14,17-eico + 0.0001 1-acylglycerol-3P-8,11-eico + 0.0001 1-acylglycerol-3P-9,12,15,18,21-tetra + 0.0001 1-acylglycerol-3P-9,12,15,18-tetraco + 0.0001 1-acylglycerol-3P-9-eicose + 0.0001 1-acylglycerol-3P-9-heptade + 0.0001 1-acylglycerol-3P-9-octade + 0.0001 1-acylglycerol-3P-9-tetrade + 0.0521 1-acylglycerol-3P-arach + 0.0217 1-acylglycerol-3P-cis-vac + 0.0023 1-acylglycerol-3P-dihomo-gamma + 0.0001 1-acylglycerol-3P-docosa + 0.0001 1-acylglycerol-3P-eico + 0.003 1-acylglycerol-3P-gamma-lin + 0.0001 1-acylglycerol-3P-heneico + 0.0001 1-acylglycerol-3P-heptade + 0.0001 1-acylglycerol-3P-hexacosa + 0.0001 1-acylglycerol-3P-hexecose + 0.0001 1-acylglycerol-3P-laur + 0.281 1-acylglycerol-3P-lin + 0.0119 1-acylglycerol-3P-linolen + 0.0024 1-acylglycerol-3P-myrist + 0.0001 1-acylglycerol-3P-nanode + 0.4226 1-acylglycerol-3P-ol + 0.12 1-acylglycerol-3P-palm + 0.0001 1-acylglycerol-3P-palmn + 0.0001 1-acylglycerol-3P-pentade + 0.0384 1-acylglycerol-3P-stea + 0.0001 1-acylglycerol-3P-tetraco + 0.0001 1-acylglycerol-3P-trico + 0.0001 1-acylglycerol-3P-tridec => 1-acylglycerol-3P-bile-PC pool in the cytosol. MAR00561, no gene assigned. PMID 3111757. Closed in the default model.
- acyl-CoA pool => 0.0004 (10Z)-heptadecenoyl-CoA + 0.0004 (11Z)-docosenoyl-CoA + 0.0004 (11Z)-eicosenoyl-CoA + 0.0004 (11Z,14Z)-eicosadienoyl-CoA + 0.0004 (11Z,14Z,17Z)-eicosatrienoyl-CoA + 0.0004 (13Z)-docosenoyl-CoA + 0.0004 (13Z)-eicosenoyl-CoA + 0.0004 (13Z)-octadecenoyl-CoA + 0.0004 (13Z,16Z)-docosadienoyl-CoA + 0.0004 (15Z)-tetracosenoyl-CoA + 0.0038 (4Z,7Z,10Z,13Z,16Z)-docosapentaenoyl-CoA + 0.0278 (4Z,7Z,10Z,13Z,16Z,19Z)-docosahexaenoyl-CoA + 0.0004 (5Z,8Z,11Z)-eicosatrienoyl-CoA + 0.0116 (5Z,8Z,11Z,14Z,17Z)-eicosapentaenoyl-CoA + 0.0004 (6Z,9Z)-octadecadienoyl-CoA + 0.0025 (6Z,9Z,12Z,15Z)-octadecatetraenoyl-CoA + 0.0004 (6Z,9Z,12Z,15Z,18Z)-tetracosapentaenoyl-CoA + 0.0004 (6Z,9Z,12Z,15Z,18Z,21Z)-tetracosahexaenoyl-CoA + 0.0004 (7Z)-octadecenoyl-CoA + 0.0004 (7Z)-tetradecenoyl-CoA + 0.0014 (7Z,10Z,13Z,16Z)-docosatetraenoyl-CoA + 0.0059 (7Z,10Z,13Z,16Z,19Z)-docosapentaenoyl-CoA + 0.0004 (8Z,11Z)-eicosadienoyl-CoA + 0.0115 (8Z,11Z,14Z,17Z)-eicosatetraenoyl-CoA + 0.0004 (9E)-octadecenoyl-CoA + 0.0004 (9E)-tetradecenoyl-CoA + 0.0004 (9Z,12Z,15Z,18Z)-tetracosatetraenoyl-CoA + 0.0004 (9Z,12Z,15Z,18Z,21Z)-tetracosapentaenoyl-CoA + 0.0004 10,13,16,19-docosatetraenoyl-CoA + 0.0004 10,13,16-docosatrienoyl-CoA + 0.0004 12,15,18,21-tetracosatetraenoyl-CoA + 0.0004 13,16,19-docosatrienoyl-CoA + 0.0004 5-tetradecenoyl-CoA + 0.0004 7-hexadecenoyl-CoA + 0.0004 9-eicosenoyl-CoA + 0.0004 9-heptadecenoyl-CoA + 0.1083 arachidonyl-CoA + 0.025 cis-vaccenoyl-CoA + 0.0215 dihomo-gamma-linolenoyl-CoA + 0.0004 docosanoyl-CoA + 0.0004 eicosanoyl-CoA + 0.0029 gamma-linolenoyl-CoA + 0.0004 heneicosanoyl-CoA + 0.0004 heptadecanoyl-CoA + 0.0004 hexacosanoyl-CoA + 0.0004 hexacosenoyl-CoA + 0.0004 lauroyl-CoA + 0.0084 linolenoyl-CoA + 0.1915 linoleoyl-CoA + 0.0133 myristoyl-CoA + 0.0004 nonadecanoyl-CoA + 0.1545 oleoyl-CoA + 0.0219 palmitoleoyl-CoA + 0.222 palmitoyl-CoA + 0.0004 pentadecanoyl-CoA + 0.1498 stearoyl-CoA + 0.0004 tetracosanoyl-CoA + 0.0004 tricosanoyl-CoA + 0.0004 tridecanoyl-CoA in the cytosol. acyl-CoA pool formation and breakdown, no gene assigned. Closed in the default model.
- 0.0001 (10Z)-heptadecenoyl-CoA + 0.0001 (11Z)-docosenoyl-CoA + 0.0001 (11Z)-eicosenoyl-CoA + 0.0001 (11Z,14Z)-eicosadienoyl-CoA + 0.0001 (11Z,14Z,17Z)-eicosatrienoyl-CoA + 0.0001 (13Z)-docosenoyl-CoA + 0.0001 (13Z)-eicosenoyl-CoA + 0.0001 (13Z)-octadecenoyl-CoA + 0.0001 (13Z,16Z)-docosadienoyl-CoA + 0.0001 (15Z)-tetracosenoyl-CoA + 0.0016 (4Z,7Z,10Z,13Z,16Z)-docosapentaenoyl-CoA + 0.0081 (4Z,7Z,10Z,13Z,16Z,19Z)-docosahexaenoyl-CoA + 0.0001 (5Z,8Z,11Z)-eicosatrienoyl-CoA + 0.0003 (5Z,8Z,11Z,14Z,17Z)-eicosapentaenoyl-CoA + 0.0001 (6Z,9Z)-octadecadienoyl-CoA + 0.0025 (6Z,9Z,12Z,15Z)-octadecatetraenoyl-CoA + 0.0001 (6Z,9Z,12Z,15Z,18Z)-tetracosapentaenoyl-CoA + 0.0001 (6Z,9Z,12Z,15Z,18Z,21Z)-tetracosahexaenoyl-CoA + 0.0001 (7Z)-octadecenoyl-CoA + 0.0001 (7Z)-tetradecenoyl-CoA + 0.0032 (7Z,10Z,13Z,16Z)-docosatetraenoyl-CoA + 0.0018 (7Z,10Z,13Z,16Z,19Z)-docosapentaenoyl-CoA + 0.0001 (8Z,11Z)-eicosadienoyl-CoA + 0.0001 (8Z,11Z,14Z,17Z)-eicosatetraenoyl-CoA + 0.0001 (9E)-octadecenoyl-CoA + 0.0001 (9E)-tetradecenoyl-CoA + 0.0001 (9Z,12Z,15Z,18Z)-tetracosatetraenoyl-CoA + 0.0001 (9Z,12Z,15Z,18Z,21Z)-tetracosapentaenoyl-CoA + 0.0001 10,13,16,19-docosatetraenoyl-CoA + 0.0001 10,13,16-docosatrienoyl-CoA + 0.0001 12,15,18,21-tetracosatetraenoyl-CoA + 0.0001 13,16,19-docosatrienoyl-CoA + 0.0001 5-tetradecenoyl-CoA + 0.0229 7-hexadecenoyl-CoA + 0.0001 9-eicosenoyl-CoA + 0.0001 9-heptadecenoyl-CoA + 0.0521 arachidonyl-CoA + 0.0217 cis-vaccenoyl-CoA + 0.0023 dihomo-gamma-linolenoyl-CoA + 0.0001 docosanoyl-CoA + 0.0001 eicosanoyl-CoA + 0.003 gamma-linolenoyl-CoA + 0.0001 heneicosanoyl-CoA + 0.0001 heptadecanoyl-CoA + 0.0001 hexacosanoyl-CoA + 0.0001 hexacosenoyl-CoA + 0.0001 lauroyl-CoA + 0.0119 linolenoyl-CoA + 0.281 linoleoyl-CoA + 0.0024 myristoyl-CoA + 0.0001 nonadecanoyl-CoA + 0.4226 oleoyl-CoA + 0.0001 palmitoleoyl-CoA + 0.12 palmitoyl-CoA + 0.0001 pentadecanoyl-CoA + 0.0384 stearoyl-CoA + 0.0001 tetracosanoyl-CoA + 0.0001 tricosanoyl-CoA + 0.0001 tridecanoyl-CoA => acyl-CoA-bile-PC pool in the cytosol. MAR00553, no gene assigned. PMID 3111757. Closed in the default model.
- cholesterol-ester pool => 0.0004 cholesterol-ester-10,13,16,19-docosa + 0.0004 cholesterol-ester-10,13,16-docosa + 0.0004 cholesterol-ester-10-hepta + 0.0004 cholesterol-ester-11,14,17-eico + 0.0004 cholesterol-ester-11,14-eicosa + 0.0004 cholesterol-ester-11-docose + 0.0004 cholesterol-ester-11-eico + 0.0004 cholesterol-ester-12,15,18,21-tetracosa + 0.0004 cholesterol-ester-13,16,19-doco + 0.0004 cholesterol-ester-13,16-docosa + 0.0004 cholesterol-ester-13-docose + 0.0004 cholesterol-ester-13-eicose + 0.0004 cholesterol-ester-13-octade + 0.0004 cholesterol-ester-15-tetra + 0.0278 cholesterol-ester-4,7,10,13,16,19-doco + 0.0038 cholesterol-ester-4,7,10,13,16-docosa + 0.0116 cholesterol-ester-5,8,11,14,17-eico + 0.0004 cholesterol-ester-5,8,11-eico + 0.0004 cholesterol-ester-5-tetra + 0.0004 cholesterol-ester-6,9,12,15,18,21-tetra + 0.0004 cholesterol-ester-6,9,12,15,18-tetraco + 0.0025 cholesterol-ester-6,9,12,15-octa + 0.0004 cholesterol-ester-6,9-octa + 0.0059 cholesterol-ester-7,10,13,16,19-docosa + 0.0014 cholesterol-ester-7,10,13,16-docosa + 0.0004 cholesterol-ester-7-hexa + 0.0004 cholesterol-ester-7-octade + 0.0004 cholesterol-ester-7-tetrade + 0.0115 cholesterol-ester-8,11,14,17-eico + 0.0004 cholesterol-ester-8,11-eico + 0.0004 cholesterol-ester-9,12,15,18,21-tetra + 0.0004 cholesterol-ester-9,12,15,18-tetraco + 0.0004 cholesterol-ester-9-eicose + 0.0004 cholesterol-ester-9-heptade + 0.0004 cholesterol-ester-9-octa + 0.0004 cholesterol-ester-9-tetrade + 0.1083 cholesterol-ester-arach + 0.025 cholesterol-ester-cis-vac + 0.0215 cholesterol-ester-dihomo-gamma + 0.0004 cholesterol-ester-docosa + 0.0004 cholesterol-ester-eico + 0.0029 cholesterol-ester-gamma-lin + 0.0004 cholesterol-ester-heneico + 0.0004 cholesterol-ester-hepta + 0.0004 cholesterol-ester-hexacosa + 0.0004 cholesterol-ester-hexecose + 0.0004 cholesterol-ester-laur + 0.1915 cholesterol-ester-lin + 0.0084 cholesterol-ester-linolen + 0.0133 cholesterol-ester-myrist + 0.0004 cholesterol-ester-nanode + 0.1545 cholesterol-ester-ol + 0.222 cholesterol-ester-palm + 0.0219 cholesterol-ester-palmn + 0.0004 cholesterol-ester-penta + 0.1498 cholesterol-ester-stea + 0.0004 cholesterol-ester-tetraco + 0.0004 cholesterol-ester-trico + 0.0004 cholesterol-ester-tridec in the endoplasmic reticulum. cholesterol-ester pool formation and breakdown, no gene assigned. Closed in the default model.
- 0.19 1,2-diacylglycerol-LD-TAG pool + 0.0014 1-acyl-PE pool + 0.0024 1-radyl-2-acyl-sn-glycero-3-phosphocholine + 0.0006 2-lysolecithin pool + 0.005 cholesterol + 0.34 cholesterol-ester pool + 0.0008 O-1-alk-1-enyl-2-acyl-sn-glycero-3-phosphoethanolamine + 0.0092 PC-LD pool + 0.0034 PE-LD pool + 0.0016 PI pool + 0.0002 PS-LD pool + 0.0004 SM pool + 0.44 TAG-LD pool + 0.005 fatty acid pool => lipid droplet in the cytosol. MAR00031, encoded by PLIN3 or FITM1 or PLIN2 or PLIN1 or PLIN4 or BSCL2 or CIDEA or FITM2. Closed in the default model.
- lipid droplet => 0.19 1,2-diacylglycerol-LD-TAG pool + 0.0014 1-acyl-PE pool + 0.0024 1-radyl-2-acyl-sn-glycero-3-phosphocholine + 0.0006 2-lysolecithin pool + 0.005 cholesterol + 0.34 cholesterol-ester pool + 0.0008 O-1-alk-1-enyl-2-acyl-sn-glycero-3-phosphoethanolamine + 0.0092 PC-LD pool + 0.0034 PE-LD pool + 0.0016 PI pool + 0.0002 PS-LD pool + 0.0004 SM pool + 0.44 TAG-LD pool + 0.005 fatty acid pool in the cytosol. MAR00032, encoded by PRKACA or PRKACB or PRKACG or FABP4 or PPP1CA or PPP1CC or PPP1CB. Closed in the default model.
- fatty acid pool => 0.0004 (10Z)-heptadecenoic acid + 0.0004 (11Z,14Z)-eicosadienoic acid + 0.0004 (11Z,14Z,17Z)-eicosatrienoic acid + 0.0004 (13Z)-eicosenoic acid + 0.0004 (13Z)-octadecenoic acid + 0.0004 (13Z,16Z)-docosadienoic acid + 0.0038 (4Z,7Z,10Z,13Z,16Z)-DPA + 0.0004 (6Z,9Z)-octadecadienoic acid + 0.0004 (6Z,9Z,12Z,15Z,18Z)-TPA + 0.0004 (6Z,9Z,12Z,15Z,18Z,21Z)-THA + 0.0004 (7Z)-octadecenoic acid + 0.0004 (7Z)-tetradecenoic acid + 0.0004 (9E)-tetradecenoic acid + 0.0004 (9Z,12Z,15Z,18Z)-TTA + 0.0004 (9Z,12Z,15Z,18Z,21Z)-TPA + 0.0004 10,13,16,19-docosatetraenoic acid + 0.0004 10,13,16-docosatriynoic acid + 0.0004 12,15,18,21-tetracosatetraenoic acid + 0.0004 13,16,19-docosatrienoic acid + 0.0004 7-palmitoleic acid + 0.0004 8,11-eicosadienoic acid + 0.0004 9-eicosenoic acid + 0.0004 9-heptadecylenic acid + 0.0014 adrenic acid + 0.1083 arachidonate + 0.0004 behenic acid + 0.0004 cerotic acid + 0.0004 cis-cetoleic acid + 0.0004 cis-erucic acid + 0.0004 cis-gondoic acid + 0.025 cis-vaccenic acid + 0.0278 DHA + 0.0215 dihomo-gamma-linolenate + 0.0059 DPA + 0.0004 eicosanoate + 0.0004 elaidate + 0.0116 EPA + 0.0029 gamma-linolenate + 0.0004 henicosanoic acid + 0.0004 lauric acid + 0.0004 lignocerate + 0.1915 linoleate + 0.0084 linolenate + 0.0004 margaric acid + 0.0004 mead acid + 0.0133 myristic acid + 0.0004 nervonic acid + 0.0004 nonadecylic acid + 0.1545 oleate + 0.0115 omega-3-arachidonic acid + 0.222 palmitate + 0.0219 palmitolate + 0.0004 pentadecylic acid + 0.0004 physeteric acid + 0.1498 stearate + 0.0025 stearidonic acid + 0.0004 tricosanoic acid + 0.0004 tridecylic acid + 0.0004 ximenic acid in the cytosol. Fatty acid pool formation and breakdown, no gene assigned. Closed in the default model.

Genes: MGLL, ABHD12, ABHD6, LPL, PLIN3, FITM1, PLIN2, PLIN1, PLIN4, BSCL2, CIDEA, FITM2, PRKACA, PRKACB, PRKACG, FABP4, PPP1CA, PPP1CC, PPP1CB